Glucosinolate biosynthesis in Streptococcus suis (strain P1/7)
Subsystem of Path2Models BMID000000141816, a genome-scale metabolic model of Streptococcus suis (strain P1/7). It holds 3 reactions and 3 genes.
The model assigns no subsystems; reactions are grouped by the KEGG pathway of their KEGG reaction, so a group may be only a fragment of its pathway. Arrows are two-way because the pipeline did not curate directions.

1. L-Valine:2-oxoglutarate aminotransferase (MNXR32586_i), EC 2.6.1.42, 2.6.1.6
   3-methyl-2-oxobutanoate + L-glutamate ⇌ L-valine zwitterion + 2-oxoglutarate  (intracellular)
   Genes: SSU0719 or SSU0319 or MetaCyc_GJDS_767_MONOMER
   KEGG R01214

2. L-Isoleucine:2-oxoglutarate aminotransferase (MNXR31743_i), EC 2.6.1.42, 2.6.1.67
   2-oxoglutarate + L-isoleucine zwitterion ⇌ (S)-3-methyl-2-oxovalerate + L-glutamate  (intracellular)
   Genes: SSU0719 or MetaCyc_GJDS_767_MONOMER
   KEGG R02199

3. L-Leucine:2-oxoglutarate aminotransferase (MNXR31792_i), EC 2.6.1.42, 2.6.1.6, 2.6.1.67
   4-methyl-2-oxopentanoate + L-glutamate ⇌ L-leucine zwitterion + 2-oxoglutarate  (intracellular)
   Genes: SSU0719 or MetaCyc_GJDS_767_MONOMER
   KEGG R01090